Path2Models BMID000000140673: Bisphenol degradation
Organism: Clostridium botulinum (strain Eklund 17B / Type B)
1 reaction and 1 gene.
The model assigns no subsystems; reactions are grouped by the KEGG pathway of their KEGG reaction, so a group may be only a fragment of its pathway. Arrows are two-way because the pipeline did not curate directions.

1. R06891, EC 1.1.1.-
   H(+) + NADH(2-) + 4'-hydroxyacetophenone <=> 4-(1-hydroxyethyl)phenol + NAD(+)  (intracellular)
   Genes: CLL_A2510